Biosynthesis of 12-, 14- and 16-membered macrolides in Toxoplasma gondii ME49
Subsystem of model_Tgondii_sampler (BioSystemsUM/merlinv4_paper), a genome-scale metabolic model of Toxoplasma gondii ME49. It holds 3 reactions and 3 genes.

- 5 H+ + Malonyl-CoA + 5 NADPH + 6 (S)-Methylmalonyl-CoA <-> 2 H2O + 5 NADP+ + Narbonolide + 7 CO2 + 7 CoA in the inside. 6 (S)-Methylmalonyl-CoA + Malonyl-CoA + 5 NADPH + 5 H+ <=> Narbonolide + 7 CoA + 7 CO2 + 5 NADP+ + 2 H2O (EC 2.3.1.240), encoded by TGME49_294820 or TGME49_204560. KEGG R06459.
- 5 H+ + Malonyl-CoA + 5 NADPH + 5 (S)-Methylmalonyl-CoA <-> 2 H2O + 5 NADP+ + 10-Deoxymethynolide + 6 CO2 + 6 CoA in the inside. 5 (S)-Methylmalonyl-CoA + Malonyl-CoA + 5 NADPH + 5 H+ <=> 10-Deoxymethynolide + 6 CoA + 6 CO2 + 5 NADP+ + 2 H2O (EC 2.3.1.239), encoded by TGME49_294820 or TGME49_204560. KEGG R06458.
- 6 H+ + 6 NADPH + Propanoyl-CoA + 6 (S)-Methylmalonyl-CoA <-> H2O + 6-Deoxyerythronolide B + 6 NADP+ + 6 CO2 + 7 CoA in the inside. Propanoyl-CoA + 6 (S)-Methylmalonyl-CoA + 6 NADPH + 6 H+ <=> 6-Deoxyerythronolide B + 7 CoA + 6 CO2 + H2O + 6 NADP+ (EC 2.3.1.94), encoded by TGME49_326200. KEGG R00918.

Genes: TGME49_294820, TGME49_204560, TGME49_326200